One subsystem of Path2Models BMID000000142537, a genome-scale metabolic model of Escherichia coli (strain 'clone D i2'): 1 reaction and 4 genes.
The model assigns no subsystems; reactions are grouped by the KEGG pathway of their KEGG reaction, so a group may be only a fragment of its pathway. Arrows are two-way because the pipeline did not curate directions.

1. Acetyl-CoA:carbon-dioxide ligase (ADP-forming), EC 6.4.1.2
   H(+) + malonyl-CoA(5-) + ADP + phosphate <-> acetyl-CoA(4-) + ATP + bicarbonate  (intracellular)
   Genes: i02_0205 or i02_2658 or i02_3693 or i02_3694

Subsystem: Tetracycline biosynthesis